A KEGG organism pathway
Organism: Chlamydia psittaci MN (Prokaryotes > Bacteria > Chlamydiota > Chlamydia)
Genes are placed on KEGG's reference pathway by orthology. The organism may not use every step.

[Reactions]
Thiamin diphosphate + 2-Oxobutanoate => 2-(alpha-Hydroxypropyl)thiamine diphosphate. 2-Oxobutanoate + Thiamin diphosphate <=> 2-(alpha-Hydroxypropyl)thiamine diphosphate + CO2 (R10996, EC 1.2.4.4). Catalysed by 2-oxoisovalerate dehydrogenase E1 component: B599_0356.
2-(alpha-Hydroxypropyl)thiamine diphosphate + Enzyme N6-(lipoyl)lysine <=> Enzyme N6-(S-propyldihydrolipoyl)lysine + Thiamin diphosphate (R10997, EC 1.2.4.4). Catalysed by 2-oxoisovalerate dehydrogenase E1 component: B599_0356.
Enzyme N6-(dihydrolipoyl)lysine => Enzyme N6-(lipoyl)lysine. Enzyme N6-(dihydrolipoyl)lysine + NAD+ <=> Enzyme N6-(lipoyl)lysine + NADH + H+ (R07618, EC 1.8.1.4). Catalysed by dihydrolipoyl dehydrogenase: lpdA (B599_0999).
Acetyl-CoA => Malonyl-CoA. ATP + Acetyl-CoA + HCO3- <=> ADP + Orthophosphate + Malonyl-CoA (R00742, EC 6.4.1.2). Catalysed by acetyl-CoA carboxylase, biotin carboxylase subunit: accC (B599_0599); acetyl-CoA carboxylase carboxyl transferase subunit alpha: accA (B599_0413); acetyl-CoA carboxylase carboxyl transferase subunit beta: accD (B599_0374); acetyl-CoA carboxylase biotin carboxyl carrier protein: accB (B599_0598).
Succinate <=> Succinyl-CoA. ATP + Succinate + CoA <=> ADP + Orthophosphate + Succinyl-CoA (R00405, EC 6.2.1.5). Catalysed by succinyl-CoA synthetase alpha subunit: sucD (B599_0838); succinyl-CoA synthetase beta subunit: sucC (B599_0839).

The pathway described above: Propanoate metabolism - Chlamydia psittaci MN
KEGG pathway cpsi00640
Class: Metabolism > Carbohydrate metabolism
